Path2Models BMID000000140234: D-Glutamine and D-glutamate metabolism
Organism: Variovorax paradoxus (strain S110)
7 reactions and 11 genes.
The model assigns no subsystems; reactions are grouped by the KEGG pathway of their KEGG reaction, so a group may be only a fragment of its pathway. Arrows are two-way because the pipeline did not curate directions.

- H2O + L-glutamine zwitterion ⇌ NH4(+) + L-glutamate in the intracellular. L-Glutamine amidohydrolase (EC 1.4.1.13, 1.4.7.1, 3.5.1.2, 3.5.1.38, 4.3.3.6, 6.3.5.4, 6.3.5.5), encoded by Vapar_0137 or Vapar_4748 or Vapar_1632.
- H2O + NAD(+) + L-glutamate ⇌ H(+) + NADH(2-) + NH4(+) + 2-oxoglutarate in the intracellular. L-glutamate:NAD+ oxidoreductase (deaminating) (EC 1.4.1.2, 1.4.1.3, 1.4.1.4), encoded by Vapar_4808 or Vapar_0312 or Vapar_1153 or Vapar_5800 or Vapar_6360.
- H2O + NADP(+) + L-glutamate ⇌ H(+) + NH4(+) + 2-oxoglutarate + NADPH in the intracellular. L-Glutamate:NADP+ oxidoreductase (deaminating) (EC 1.4.1.13, 1.4.1.2, 1.4.1.3, 1.4.1.4), encoded by Vapar_4808 or Vapar_0312 or Vapar_1153 or Vapar_5800 or Vapar_6360.
- NH4(+) + D-glutamate ⇌ D-glutamine + H2O in the intracellular. D-Glutamine amidohydrolase (EC 3.5.1.2, 3.5.1.35, 3.5.1.38), encoded by Vapar_4748 or Vapar_0137.
- L-glutamate ⇌ D-glutamate in the intracellular. glutamate racemase (EC 5.1.1.3), encoded by Vapar_2517.
- H(+) + ADP + phosphate + UDP-N-acetylmuramoyl-L-alanyl-D-glutamate(4-) ⇌ UDP-N-acetylmuramoyl-L-alaninate(3-) + ATP + D-glutamate in the intracellular. UDP-N-acetylmuramoyl-L-alanine:D-glutamate ligase(ADP-forming) (EC 6.3.2.9), encoded by Vapar_0917.
- H(+) + UDP-N-acetylmuramoyl-L-alaninate(3-) + ADP + phosphate ⇌ ATP + L-alanine zwitterion + UDP-N-acetyl-alpha-D-muramate in the intracellular. UDP-N-acetylmuramate:L-alanine ligase (ADP-forming) (EC 6.3.2.8), encoded by Vapar_0920.